One subsystem of AGORA2 Propionibacterium sp 409 HC1, a genome-scale metabolic model of Propionibacterium sp 409 HC1, version 2.01: 4 reactions and 5 genes.
Reactions are grouped by the subsystem they have in other AGORA2 strains.

reaction | equation | compartment | EC | gene rule | PMID
Adenine Phosphoribosyltransferase | Adenine + 5-Phospho-alpha-D-ribose 1-diphosphate => AMP + Diphosphate | cytoplasm | 2.4.2.7, 2.4.2.8 | HMPREF9947_RS06225 | -
Guanine Phosphoribosyltransferase | Guanine + 5-Phospho-alpha-D-ribose 1-diphosphate => GMP + Diphosphate | cytoplasm | 2.4.2.22, 2.4.2.7, 2.4.2.8 | HMPREF9947_RS10255 or HMPREF9947_RS09530 | -
Hypoxanthine Phosphoribosyltransferase (Hypoxanthine) | Hypoxanthine + 5-Phospho-alpha-D-ribose 1-diphosphate => IMP + Diphosphate | cytoplasm | 2.4.2.8 | HMPREF9947_RS10255 | -
uracil phosphoribosyltransferase | 5-Phospho-alpha-D-ribose 1-diphosphate + uracil => Diphosphate + UMP | cytoplasm | 2.4.2.9 | HMPREF9947_RS10455 and (HMPREF9947_RS10455 or HMPREF9947_RS08075) | -

Genes: HMPREF9947_RS06225, HMPREF9947_RS10255, HMPREF9947_RS09530, HMPREF9947_RS10455, HMPREF9947_RS08075

Subsystem: Nucleotide salvage pathway